Transport, extracellular in an organism or community that the file does not name
Subsystem of SRR9220072.asm1 (Gibbons-Lab/2021_microbiome_course_data), a genome-scale metabolic model of an organism or community that the file does not name. It holds 45 reactions and 28 genes.
The model file names no subsystems; reactions are grouped by the subsystem or pathway that their identifiers have in BiGG, VMH, KEGG or MetaCyc, so a group may be only a fragment of its pathway.

reaction | equation | compartment | EC | gene rule | PMID
Assumed Passive Diffusion into Extracellular Space | (R)-Propane-1,2-diol [cytosol] <-> (R)-Propane-1,2-diol [extracellular space] | several | - | - | -
L arabinitol transport via passive diffusion | L Arabinitol [extracellular space] <-> L Arabinitol [cytosol] | several | - | - | -
4 aminobutyrate reversible transport in via proton symport | 4-Aminobutanoate [extracellular space] + H+ [extracellular space] -> 4-Aminobutanoate [cytosol] + H+ [cytosol] | several | - | k141_13_89 | -
Acetaldehyde reversible transport | Acetaldehyde [extracellular space] <-> Acetaldehyde [cytosol] | several | - | none (spontaneous) | -
N-acetyl-D-mannosamine transport via PTS | N-Acetyl-D-mannosamine [extracellular space] + Phosphoenolpyruvate [cytosol] -> N-Acetyl-D-mannosamine 6-phosphate [cytosol] + Pyruvate [cytosol] | several | - | k141_20_201 | -
N-acetylneuraminate proton symport | N-Acetylneuraminate [extracellular space] + H+ [extracellular space] -> N-Acetylneuraminate [cytosol] + H+ [cytosol] | several | - | k141_4_8 | -
2 oxoglutarate reversible transport via symport | 2-Oxoglutarate [extracellular space] + H+ [extracellular space] -> 2-Oxoglutarate [cytosol] + H+ [cytosol] | several | - | k141_19_120 or k141_20_356 | -
L alanine reversible transport via proton symport | L-Alanine [extracellular space] + H+ [extracellular space] -> L-Alanine [cytosol] + H+ [cytosol] | several | - | k141_20_104 | -
Alanine-Sodium symporter | L-Alanine [extracellular space] + Sodium [extracellular space] -> L-Alanine [cytosol] + Sodium [cytosol] | several | - | k141_19_22 or k141_20_104 | -
L arganine reversible transport via proton symport | L-Arginine [extracellular space] + H+ [extracellular space] -> L-Arginine [cytosol] + H+ [cytosol] | several | - | k141_13_89 or k141_19_22 | -
ARGtiDF | L-Arginine [extracellular space] <-> L-Arginine [cytosol] | several | - | k141_19_22 or k141_20_331 | -
Benzoate transport (diffusion) | Benzoate [extracellular space] <-> Benzoate [cytosol] | several | - | none (spontaneous) | -
CO2 transporter via diffusion | CO2 [extracellular space] <-> CO2 [cytosol] | several | - | none (spontaneous) | -
Deoxyribose transport via ABC system | ATP [cytosol] + Deoxyribose [extracellular space] + H2O [cytosol] -> ADP [cytosol] + Deoxyribose [cytosol] + H+ [cytosol] + Phosphate [cytosol] | several | - | k141_19_137 and k141_19_138 and k141_19_140 | -
Ethanolamine transport via diffusion  extracellular | Ethanolamine [extracellular space] <-> Ethanolamine [cytosol] | several | - | - | -
Iron  II  transport | Fe2+ [extracellular space] -> Fe2+ [cytosol] | several | - | k141_19_170 or k141_19_368 | -
Fructose transport via PEP:Pyr PTS (f6p generating) | D-Fructose [extracellular space] + Phosphoenolpyruvate [cytosol] -> D-Fructose 6-phosphate [cytosol] + Pyruvate [cytosol] | several | - | k141_20_197 | -
Glycoaldehydye reversible transport | Glycolaldehyde [extracellular space] <-> Glycolaldehyde [cytosol] | several | - | - | -
Glyceraldehyde facilitated diffusion | D-Glyceraldehyde [extracellular space] <-> D-Glyceraldehyde [cytosol] | several | - | k141_13_37 | -
Glycolate transport via diffusion | Glycolate [extracellular space] <-> Glycolate [cytosol] | several | - | - | -
Glycerol transport via channel | Glycerol [cytosol] <-> Glycerol [extracellular space] | several | - | k141_13_37 | -
Glycine reversible transport via proton symport | Glycine [extracellular space] + H+ [extracellular space] -> Glycine [cytosol] + H+ [cytosol] | several | - | k141_20_104 or k141_20_96 | -
Guanine reversible transport via proton symport | Guanine [extracellular space] + H+ [extracellular space] -> Guanine [cytosol] + H+ [cytosol] | several | - | k141_20_317 | -
H2O transport via diffusion | H2O [extracellular space] <-> H2O [cytosol] | several | - | k141_13_37 (can also be spontaneous) | -
Hypoxanthine reversible transport via proton symport | H+ [extracellular space] + Hypoxanthine [extracellular space] -> H+ [cytosol] + Hypoxanthine [cytosol] | several | - | k141_20_317 | -
Potassium reversible transport  via proton symport | H+ [extracellular space] + Potassium [extracellular space] -> H+ [cytosol] + Potassium [cytosol] | several | - | k141_19_501 or k141_19_502 | -
L lysine reversible transport via proton symport | H+ [extracellular space] + L-Lysine [extracellular space] -> H+ [cytosol] + L-Lysine [cytosol] | several | - | k141_13_89 | -
LYStiDF | L-Lysine [extracellular space] <-> L-Lysine [cytosol] | several | - | k141_13_89 or k141_19_22 or k141_20_331 | -
Maltotetraose transport via ABC system | ATP [cytosol] + H2O [cytosol] + Maltotetraose [extracellular space] -> ADP [cytosol] + H+ [cytosol] + Maltotetraose [cytosol] + Phosphate [cytosol] | several | 3.6.3 | k141_14_19 and k141_14_20 | -
Maltose transport in via proton symport | H+ [extracellular space] + Maltose [extracellular space] -> H+ [cytosol] + Maltose [cytosol] | several | - | k141_4_8 | -
D mannose transport in via proton symport | H+ [extracellular space] + D-Mannose [extracellular space] -> H+ [cytosol] + D-Mannose [cytosol] | several | - | k141_4_8 | -
Sodium proton antiporter  HNA is 11 | H+ [extracellular space] + Sodium [cytosol] -> H+ [cytosol] + Sodium [extracellular space] | several | - | k141_19_146 or k141_20_98 or k141_8_12 | -
Nicotinamide acid uptake | Nicotinamide [extracellular space] <-> Nicotinamide [cytosol] | several | - | - | -
Ammonia reversible transport | Ammonium [extracellular space] <-> Ammonium [cytosol] | several | - | k141_20_133 | -
Octadecenoate  n C181  transport in via uniport | Octadecenoate (n-C18:1) [extracellular space] <-> Octadecenoate (n-C18:1) [cytosol] | several | - | - | -
Ornithine transport via diffusion | Ornithine [extracellular space] <-> Ornithine [cytosol] | several | - | k141_19_22 or k141_20_331 | -
Orntithine reversible transport in via proton symport | H+ [extracellular space] + Ornithine [extracellular space] -> H+ [cytosol] + Ornithine [cytosol] | several | - | k141_13_89 | -
Heme transport | Protoheme [extracellular space] <-> Protoheme [cytosol] | several | - | - | -
L proline reversible transport via proton symport | H+ [extracellular space] + L-Proline [extracellular space] -> H+ [cytosol] + L-Proline [cytosol] | several | - | k141_19_120 or k141_20_41 or k141_20_96 | -
Na+/Proline-L symporter | Sodium [extracellular space] + L-Proline [extracellular space] -> Sodium [cytosol] + L-Proline [cytosol] | several | - | k141_20_41 | -
Pyruvate transport in via proton symport | H+ [extracellular space] + Pyruvate [extracellular space] -> H+ [cytosol] + Pyruvate [cytosol] | several | - | k141_11_45 | -
Spermidine transport in via proton antiport | H+ [extracellular space] + Spermidine [cytosol] -> H+ [cytosol] + Spermidine [extracellular space] | several | - | - | -
Sucrose transport in via proton symport | H+ [extracellular space] + Sucrose [extracellular space] -> H+ [cytosol] + Sucrose [cytosol] | several | - | k141_4_8 | -
Uracil transport via facilated diffusion | Uracil [extracellular space] <-> Uracil [cytosol] | several | - | k141_19_180 | -
Urea transport via facilitate diffusion | Urea [extracellular space] <-> Urea [cytosol] | several | - | k141_13_37 | -